Reactions with no subsystem in Frankia sp. (strain EuI1c) (part 3 of 7)
Subsystem of Path2Models BMID000000140209, a genome-scale metabolic model of Frankia sp. (strain EuI1c). It holds 758 reactions and 982 genes.

181. MNXR61916_i, EC 1.12.2.1
   2 H(+) + ferrocytochrome c3 <-> an oxidized cytochrome c3 + 2 H2  (intracellular)
   Genes: MetaCyc_GHN6_2739_MONOMER

182. hydrogen:NAD+, ferredoxin oxidoreductase, EC 1.12.1.4
   5 H(+) + NADH(2-) + 2 reduced ferredoxin <-> 2 oxidized ferredoxin + NAD(+) + 2 H2  (intracellular)
   Genes: MetaCyc_GHN6_2740_MONOMER
   KEGG R09508

183. MNXR61480_i, EC 1.2.7.3
   CO(2) + 2 reduced ferredoxin + succinyl-CoA <-> CoA + 2 oxidized ferredoxin + 2-oxoglutarate  (intracellular)
   Genes: MetaCyc_GHN6_6303_MONOMER

184. MNXR22082_i, EC 1.14.11.33
   H(+) + CO(2) + a nucleobase within DNA + succinate(2-) + formaldehyde <-> a methylated nucleobase within DNA + 2-oxoglutarate + dioxygen  (intracellular)
   Genes: MetaCyc_GHN6_73_MONOMER or MetaCyc_GHN6_3027_MONOMER or MetaCyc_GHN6_4088_MONOMER

185. MNXR24377_i, EC 1.14.11.33
   CO(2) + adenine + succinate(2-) + acetaldehyde <-> 1-ethyladenine + 2-oxoglutarate + dioxygen  (intracellular)
   Genes: MetaCyc_GHN6_73_MONOMER or MetaCyc_GHN6_3027_MONOMER or MetaCyc_GHN6_4088_MONOMER

186. MNXR24375_i, EC 1.14.11.33
   H(+) + CO(2) + adenine + succinate(2-) + formaldehyde <-> N1-methyladenine + 2-oxoglutarate + dioxygen  (intracellular)
   Genes: MetaCyc_GHN6_73_MONOMER or MetaCyc_GHN6_3027_MONOMER or MetaCyc_GHN6_4088_MONOMER

187. MNXR61625_i
   CoA + 2-oxoglutarate + NAD(+) <-> NADH(2-) + CO(2) + succinyl-CoA  (intracellular)
   Genes: MetaCyc_GHN6_835_MONOMER

188. MNXR62056_i, EC 2.8.3.2
   succinate(2-) + oxalyl-CoA(5-) <-> oxalate(2-) + succinyl-CoA  (intracellular)

189. MNXR64188_i, EC 6.2.1.4
   H(+) + CoA + succinate(2-) + GTP <-> GDP(2-) + phosphate + succinyl-CoA  (intracellular)
   Genes: MetaCyc_GHN6_6202_MONOMER

190. MNXR64196_i, EC 2.3.1.117
   H2O + (S)-2,3,4,5-tetrahydrodipicolinate(2-) + succinyl-CoA <-> CoA + L-2-succinylamino-6-oxoheptanedioate(3-)  (intracellular)
   Genes: MetaCyc_GHN6_724_MONOMER

191. MNXR64187_i, EC 6.2.1.5
   ADP + phosphate + succinyl-CoA <-> CoA + succinate(2-) + ATP  (intracellular)
   Genes: MetaCyc_GHN6_6202_MONOMER or MetaCyc_GHN6_6203_MONOMER

192. R02508, EC 2.5.1.48
   H(+) + succinate(2-) + cystathionine <-> L-cysteine zwitterion + O-succinyl-L-homoserinate(1-)  (intracellular)
   Genes: FraEuI1c_6724
   KEGG R02508

193. MNXR24160_i, EC 2.8.1.7
   L-cysteine zwitterion + an L-cysteine desulfurase <-> L-alanine zwitterion + an [L-cysteine desulfurase]-S-sulfanyl-L-cysteine  (intracellular)
   Genes: MetaCyc_GHN6_1018_MONOMER or MetaCyc_GHN6_2438_MONOMER or MetaCyc_GHN6_3099_MONOMER

194. MNXR49618_i
   an L-cysteine desulfurase + S-sulfanyl-[acceptor] <-> an [L-cysteine desulfurase]-S-sulfanyl-L-cysteine + a sulfur acceptor  (intracellular)
   Genes: MetaCyc_GHN6_1018_MONOMER or MetaCyc_GHN6_2438_MONOMER or MetaCyc_GHN6_3099_MONOMER

195. MNXR22265_i
   AMP + an L-cysteine desulfurase + a thiocarboxy-adenylated-[ThiS-Protein] <-> an [L-cysteine desulfurase]-S-sulfanyl-L-cysteine + a carboxy-adenylated-[ThiS sulfur-carrier protein]  (intracellular)

196. MNXR22178_i, EC 2.8.1.11
   a carboxy-adenylated small subunit of molybdopterin synthase + an [L-cysteine desulfurase]-S-sulfanyl-L-cysteine <-> a thiocarboxylated small subunit of molybdopterin synthase + AMP + an L-cysteine desulfurase  (intracellular)

197. MNXR63500_i, EC 2.8.1.12
   2 a small subunit of molybdopterin synthase + molybdopterin(3-) <-> 2 a thiocarboxylated small subunit of molybdopterin synthase + precursor Z + H2O  (intracellular)
   Genes: MetaCyc_GHN6_784_MONOMER

198. MNXR9544_i, EC 4.1.99.18
   diphosphate(3-) + precursor Z <-> GTP  (intracellular)

199. MNXR24017_i, EC 2.7.7.73
   diphosphate(3-) + a carboxy-adenylated-[ThiS sulfur-carrier protein] <-> a ThiS sulfur-carrier protein + ATP  (intracellular)

200. MNXR24802_i, EC 2.8.1.10
   2-iminoacetate + 1-deoxy-D-xylulose 5-phosphate(2-) + a thiocarboxy-adenylated-[ThiS-Protein] <-> a ThiS sulfur-carrier protein + 2 H2O + (R,Z)- 2-(2-carboxy-4-methylthiazol-5(2H)-ylidene)ethyl phosphate  (intracellular)

201. MNXR62641_i, EC 2.5.1.3
   2 H(+) + 2-Methyl-4-amino-5-hydroxymethylpyrimidine diphosphate + (R,Z)- 2-(2-carboxy-4-methylthiazol-5(2H)-ylidene)ethyl phosphate <-> diphosphate(3-) + CO(2) + thiamine(1+) monophosphate(2-)  (intracellular)
   Genes: MetaCyc_GHN6_1854_MONOMER

202. MNXR63992_i, EC 2.3.1.-
   8 CoA + 8 CO(2) + octaketide <-> a polyketide synthase containing an [acp] domain + 8 malonyl-CoA  (intracellular)

203. MNXR62389_i, EC 2.1.1.197
   S-adenosyl-L-homocysteine + malonyl-CoA methyl ester <-> S-adenosyl-L-methionine + malonyl-CoA  (intracellular)

204. MNXR61852_i, EC 6.4.1.2
   H(+) + ADP + phosphate + malonyl-CoA <-> acetyl-CoA(4-) + ATP + bicarbonate  (intracellular)
   Genes: MetaCyc_GHN6_1203_MONOMER

205. MNXR62331_i, EC 1.2.1.27
   H(+) + NADH(2-) + bicarbonate + propanoyl-CoA <-> CoA + H2O + NAD(+) + (S)-methylmalonate semialdehyde  (intracellular)

206. RXN-14056
   (R)-methylmalonate-semialdehyde <-> (S)-methylmalonate semialdehyde  (intracellular)

207. Dihydrolipoamide:NAD+ oxidoreductase, EC 1.8.1.4
   H(+) + NADH(2-) + lipoamide <-> (R)-dihydrolipoamide + NAD(+)  (intracellular)
   Genes: MetaCyc_GHN6_1793_MONOMER
   KEGG R01698

208. MNXR23954_i, EC 1.3.1.9
   H(+) + NADH(2-) + a trans hexadecenoyl-[acp] <-> a palmitoyl-[acp] + NAD(+)  (intracellular)

209. MNXR37887_i, EC 3.1.2.14
   H2O + a palmitoyl-[acp] <-> H(+) + palmitate + holo-[acyl-carrier protein]  (intracellular)
   Genes: MetaCyc_GHN6_4293_MONOMER

210. MNXR62757_i, EC 2.3.1.181
   holo-[acyl-carrier protein] + a [glycine-cleavage complex H protein] N6-octanoyl-L-lysine <-> an octanoyl-[acp] + glycine cleavage system lipoyl carrier  (intracellular)
   Genes: MetaCyc_GHN6_1779_MONOMER

211. MNXR63794_i, EC 2.3.1.41
   H(+) + an octanoyl-[acp] + malonyl-CoA <-> CoA + CO(2) + a 3-oxo-decanoyl-[acp]  (intracellular)
   Genes: MetaCyc_GHN6_1204_MONOMER or MetaCyc_GHN6_1234_MONOMER or MetaCyc_GHN6_1337_MONOMER or MetaCyc_GHN6_1338_MONOMER or MetaCyc_GHN6_1580_MONOMER or MetaCyc_GHN6_2139_MONOMER or MetaCyc_GHN6_3119_MONOMER or MetaCyc_GHN6_4285_MONOMER or MetaCyc_GHN6_4411_MONOMER or MetaCyc_GHN6_4788_MONOMER or MetaCyc_GHN6_4789_MONOMER or MetaCyc_GHN6_4288_MONOMER

212. MNXR23871_i, EC 1.1.1.100
   H(+) + NADPH + a 3-oxo-decanoyl-[acp] <-> NADP(+) + an (R)-3-hydroxydecanoyl-[acp]  (intracellular)

213. MNXR20342_i, EC 4.2.1.59
   H2O + a trans-Δ2-decenoyl-[acp] <-> an (R)-3-hydroxydecanoyl-[acp]  (intracellular)

214. MNXR62581_i, EC 1.6.5.2
   H(+) + plastoquinone-9 + NADPH <-> plastoquinol-9 + NADP(+)  (intracellular)
   Genes: MetaCyc_GHN6_295_MONOMER

215. MNXR26753_i, EC 1.10.3.9
   2 plastoquinol-9 + dioxygen <-> 2 plastoquinone-9 + 2 H2O + 4 hnu  (intracellular)
   Genes: MetaCyc_GHN6_6311_MONOMER or MetaCyc_GHN6_6320_MONOMER

216. MNXR22015_i, EC 1.3.5.5
   plastoquinol-9 + 9,9',15-tri-cis-zeta-carotene <-> plastoquinone-9 + 15,9'-di-cis-phytofluene  (intracellular)
   Genes: MetaCyc_GHN6_2375_MONOMER or MetaCyc_GHN6_2380_MONOMER

217. MNXR22014_i, EC 1.3.5.5
   plastoquinol-9 + 15,9'-di-cis-phytofluene <-> plastoquinone-9 + 15-cis-phytoene  (intracellular)
   Genes: MetaCyc_GHN6_2375_MONOMER or MetaCyc_GHN6_2380_MONOMER

218. MNXR21412_i, EC 1.3.5.5
   2 plastoquinol-9 + 9,9',15-tri-cis-zeta-carotene <-> 2 plastoquinone-9 + 15-cis-phytoene  (intracellular)
   Genes: MetaCyc_GHN6_2375_MONOMER or MetaCyc_GHN6_2380_MONOMER

219. MNXR62927_i, EC 2.5.1.32
   2 trans,trans,cis-Geranylgeranyl diphosphate <-> 2 diphosphate(3-) + 15-cis-phytoene  (intracellular)
   Genes: MetaCyc_GHN6_2371_MONOMER or MetaCyc_GHN6_5961_MONOMER or MetaCyc_GHN6_5962_MONOMER

220. MNXR55151_i, EC 6.3.1.13
   H(+) + diphosphate(3-) + AMP + desacetylmycothiol <-> ATP + 6-(alpha-D-glucosazaniumyl)-1D-myo-inositol + L-cysteine zwitterion  (intracellular)
   Genes: MetaCyc_GHN6_3797_MONOMER

221. MNXR62633_i, EC 2.8.1.7
   H(+) + L-cysteine zwitterion + a sulfur acceptor <-> L-alanine zwitterion + S-sulfanyl-[acceptor]  (intracellular)
   Genes: MetaCyc_GHN6_1018_MONOMER or MetaCyc_GHN6_2438_MONOMER or MetaCyc_GHN6_3099_MONOMER

222. MNXR49040_i, EC 2.8.1.6
   H(+) + biotin + 2 5'-deoxyadenosine + 2 L-methionine zwitterion + an unsulfurated sulfur acceptor <-> dethiobiotin(1-) + 2 S-adenosyl-L-methionine + S-sulfanyl-[acceptor]  (intracellular)
   Genes: MetaCyc_GHN6_813_MONOMER

223. MNXR57541_i, EC 2.1.1.221
   H(+) + S-adenosyl-L-homocysteine + N1-methylguanine9 in tRNA <-> guanine9 in tRNA + S-adenosyl-L-methionine  (intracellular)
   Genes: MetaCyc_GHN6_1089_MONOMER

224. MNXR57540_i, EC 2.1.1.228
   H(+) + S-adenosyl-L-homocysteine + N1-methylguanine37 in tRNA <-> guanine37 in tRNA + S-adenosyl-L-methionine  (intracellular)
   Genes: MetaCyc_GHN6_1089_MONOMER

225. MNXR19361_i, EC 2.1.1.77
   H(+) + S-adenosyl-L-homocysteine + a protein L-β-isoaspartate α-methyl ester <-> S-adenosyl-L-methionine + a [protein]-L-β-isoaspartate  (intracellular)
   Genes: MetaCyc_GHN6_271_MONOMER or MetaCyc_GHN6_7001_MONOMER or MetaCyc_GHN6_891_MONOMER or MetaCyc_GHN6_1502_MONOMER

226. S-adenosyl-L-methionine:tRNA 5-methylaminomethyl-2-thiouridine methyltransferase, EC 2.1.1.61
   H(+) + S-adenosyl-L-homocysteine + tRNA containing 5-methylaminomethyl-2-thiouridylate <-> S-adenosyl-L-methionine + a tRNA containing 5-aminomethyl-2-thiouridine  (intracellular)
   Genes: MetaCyc_GHN6_1019_MONOMER
   KEGG R00601

227. MNXR4115_i, EC 2.1.1.130
   H(+) + precorrin-3A(7-) + S-adenosyl-L-homocysteine <-> S-adenosyl-L-methionine + precorrin-2(7-)  (intracellular)
   Genes: MetaCyc_GHN6_489_MONOMER

228. MNXR63613_i, EC 4.99.1.3
   4 H(+) + cobalt-precorrin-2 <-> precorrin-2(7-) + Co(2+)  (intracellular)

229. MNXR6043_i, EC 2.1.1.107
   S-adenosyl-L-homocysteine + precorrin-2(7-) <-> S-adenosyl-L-methionine + precorrin-1(8-)  (intracellular)
   Genes: MetaCyc_GHN6_6060_MONOMER

230. S-adenosyl-L-methionine:uroporphyrinogen-III C-methyltransferase, EC 2.1.1.107
   H(+) + S-adenosyl-L-homocysteine + precorrin-1(8-) <-> S-adenosyl-L-methionine + uroporphyrinogen III(8-)  (intracellular)
   Genes: MetaCyc_GHN6_6060_MONOMER
   KEGG R07237

231. MNXR9219_i, EC 2.1.1.196
   2 H(+) + S-adenosyl-L-methionine + cobalt-precorrin-7 <-> CO(2) + S-adenosyl-L-homocysteine + cobalt-precorrin-8x  (intracellular)

232. MNXR37818_i
   cobalt-precorrin-8x <-> cobyrinate  (intracellular)
   Genes: MetaCyc_GHN6_488_MONOMER

233. MNXR17541_i, EC 2.1.1.-
   H(+) + S-adenosyl-L-homocysteine + cobalt-precorrin-7 <-> S-adenosyl-L-methionine + cobalt-precorrin-6B  (intracellular)

234. MNXR1262_i
   H(+) + cobalt-precorrin-6A + NADPH <-> cobalt-precorrin-6B + NADP(+)  (intracellular)

235. RXN-14023
   glycolaldehyde + H(+) + NADPH <-> ethylene glycol + NADP(+)  (intracellular)
   Genes: MetaCyc_GHN6_798_MONOMER or MetaCyc_GHN6_1419_MONOMER or MetaCyc_GHN6_1430_MONOMER or MetaCyc_GHN6_1475_MONOMER or MetaCyc_GHN6_1953_MONOMER or MetaCyc_GHN6_2466_MONOMER or MetaCyc_GHN6_2567_MONOMER or MetaCyc_GHN6_2861_MONOMER or MetaCyc_GHN6_2876_MONOMER or MetaCyc_GHN6_2889_MONOMER or MetaCyc_GHN6_3339_MONOMER or MetaCyc_GHN6_3353_MONOMER or MetaCyc_GHN6_3369_MONOMER or MetaCyc_GHN6_3423_MONOMER or MetaCyc_GHN6_3427_MONOMER or MetaCyc_GHN6_3446_MONOMER or MetaCyc_GHN6_3887_MONOMER or MetaCyc_GHN6_4009_MONOMER or MetaCyc_GHN6_4010_MONOMER or MetaCyc_GHN6_4094_MONOMER or MetaCyc_GHN6_4167_MONOMER or MetaCyc_GHN6_4209_MONOMER or MetaCyc_GHN6_4218_MONOMER or MetaCyc_GHN6_4344_MONOMER or MetaCyc_GHN6_4354_MONOMER or MetaCyc_GHN6_4398_MONOMER or MetaCyc_GHN6_4464_MONOMER or MetaCyc_GHN6_4476_MONOMER or MetaCyc_GHN6_4994_MONOMER or MetaCyc_GHN6_5139_MONOMER or MetaCyc_GHN6_5183_MONOMER or MetaCyc_GHN6_5249_MONOMER or MetaCyc_GHN6_5346_MONOMER or MetaCyc_GHN6_5358_MONOMER or MetaCyc_GHN6_5407_MONOMER or MetaCyc_GHN6_5437_MONOMER or MetaCyc_GHN6_5457_MONOMER or MetaCyc_GHN6_5522_MONOMER or MetaCyc_GHN6_5539_MONOMER or MetaCyc_GHN6_5740_MONOMER or MetaCyc_GHN6_5814_MONOMER or MetaCyc_GHN6_6037_MONOMER

236. MNXR62516_i, EC 1.2.1.-
   H(+) + H(+) + apo-4'-lycopenoate + NADPH <-> apo-4'-lycopenal + H2O + NADP(+)  (intracellular)
   Genes: MetaCyc_GHN6_798_MONOMER or MetaCyc_GHN6_1419_MONOMER or MetaCyc_GHN6_1430_MONOMER or MetaCyc_GHN6_1475_MONOMER or MetaCyc_GHN6_1953_MONOMER or MetaCyc_GHN6_2466_MONOMER or MetaCyc_GHN6_2567_MONOMER or MetaCyc_GHN6_2861_MONOMER or MetaCyc_GHN6_2876_MONOMER or MetaCyc_GHN6_2889_MONOMER or MetaCyc_GHN6_3339_MONOMER or MetaCyc_GHN6_3353_MONOMER or MetaCyc_GHN6_3369_MONOMER or MetaCyc_GHN6_3423_MONOMER or MetaCyc_GHN6_3427_MONOMER or MetaCyc_GHN6_3446_MONOMER or MetaCyc_GHN6_3887_MONOMER or MetaCyc_GHN6_4009_MONOMER or MetaCyc_GHN6_4010_MONOMER or MetaCyc_GHN6_4094_MONOMER or MetaCyc_GHN6_4167_MONOMER or MetaCyc_GHN6_4209_MONOMER or MetaCyc_GHN6_4218_MONOMER or MetaCyc_GHN6_4344_MONOMER or MetaCyc_GHN6_4354_MONOMER or MetaCyc_GHN6_4398_MONOMER or MetaCyc_GHN6_4464_MONOMER or MetaCyc_GHN6_4476_MONOMER or MetaCyc_GHN6_4994_MONOMER or MetaCyc_GHN6_5139_MONOMER or MetaCyc_GHN6_5183_MONOMER or MetaCyc_GHN6_5249_MONOMER or MetaCyc_GHN6_5346_MONOMER or MetaCyc_GHN6_5358_MONOMER or MetaCyc_GHN6_5407_MONOMER or MetaCyc_GHN6_5437_MONOMER or MetaCyc_GHN6_5457_MONOMER or MetaCyc_GHN6_5522_MONOMER or MetaCyc_GHN6_5539_MONOMER or MetaCyc_GHN6_5740_MONOMER or MetaCyc_GHN6_5814_MONOMER or MetaCyc_GHN6_6037_MONOMER

237. MNXR3146_i, EC 1.1.1.86
   H(+) + (S)-2-hydroxy-2-ethyl-3-oxobutanoate + NADPH <-> (2R,3R)-2,3-dihydroxy-3-methylpentanoate + NADP(+)  (intracellular)
   Genes: MetaCyc_GHN6_1034_MONOMER

238. aldehyde:NADP+ oxidoreductase, EC 1.2.1.4, 1.2.1.5
   H2O + aldehyde + NADP(+) <-> 2 H(+) + NADPH + fatty acid anion  (intracellular)
   Genes: MetaCyc_GHN6_798_MONOMER or MetaCyc_GHN6_1419_MONOMER or MetaCyc_GHN6_1430_MONOMER or MetaCyc_GHN6_1475_MONOMER or MetaCyc_GHN6_1953_MONOMER or MetaCyc_GHN6_2466_MONOMER or MetaCyc_GHN6_2567_MONOMER or MetaCyc_GHN6_2861_MONOMER or MetaCyc_GHN6_2876_MONOMER or MetaCyc_GHN6_2889_MONOMER or MetaCyc_GHN6_3339_MONOMER or MetaCyc_GHN6_3353_MONOMER or MetaCyc_GHN6_3369_MONOMER or MetaCyc_GHN6_3423_MONOMER or MetaCyc_GHN6_3427_MONOMER or MetaCyc_GHN6_3446_MONOMER or MetaCyc_GHN6_3887_MONOMER or MetaCyc_GHN6_4009_MONOMER or MetaCyc_GHN6_4010_MONOMER or MetaCyc_GHN6_4094_MONOMER or MetaCyc_GHN6_4167_MONOMER or MetaCyc_GHN6_4209_MONOMER or MetaCyc_GHN6_4218_MONOMER or MetaCyc_GHN6_4344_MONOMER or MetaCyc_GHN6_4354_MONOMER or MetaCyc_GHN6_4398_MONOMER or MetaCyc_GHN6_4464_MONOMER or MetaCyc_GHN6_4476_MONOMER or MetaCyc_GHN6_4994_MONOMER or MetaCyc_GHN6_5139_MONOMER or MetaCyc_GHN6_5183_MONOMER or MetaCyc_GHN6_5249_MONOMER or MetaCyc_GHN6_5346_MONOMER or MetaCyc_GHN6_5358_MONOMER or MetaCyc_GHN6_5407_MONOMER or MetaCyc_GHN6_5437_MONOMER or MetaCyc_GHN6_5457_MONOMER or MetaCyc_GHN6_5522_MONOMER or MetaCyc_GHN6_5539_MONOMER or MetaCyc_GHN6_5740_MONOMER or MetaCyc_GHN6_5814_MONOMER or MetaCyc_GHN6_6037_MONOMER
   KEGG R00634

239. Acyl phosphate phosphohydrolase, EC 3.6.1.7
   H(+) + fatty acid anion + phosphate <-> acyl monophosphate + H2O  (intracellular)
   Genes: MetaCyc_GHN6_1081_MONOMER
   KEGG R00539

240. Monocarboxylic acid amide amidohydrolase, EC 3.5.1.4
   H2O + monocarboxylic acid amide <-> H(+) + NH4(+) + fatty acid anion  (intracellular)
   Genes: MetaCyc_GHN6_3183_MONOMER or MetaCyc_GHN6_3817_MONOMER or MetaCyc_GHN6_5016_MONOMER or MetaCyc_GHN6_7068_MONOMER or MetaCyc_GHN6_1024_MONOMER
   KEGG R03909

241. MNXR61866_i, EC 2.5.1.26
   fatty acid anion + 1-alkyl-glycerone 3-phosphate <-> 1-acylglycerone 3-phosphate + fatty alcohol  (intracellular)
   Genes: MetaCyc_GHN6_5803_MONOMER

242. Acyl-CoA hydrolase, EC 3.1.2.18, 3.1.2.19, 3.1.2.20
   H2O + acyl-CoA <-> H(+) + CoA + fatty acid anion  (intracellular)
   Genes: MetaCyc_GHN6_1555_MONOMER or MetaCyc_GHN6_2802_MONOMER or MetaCyc_GHN6_4970_MONOMER or MetaCyc_GHN6_5474_MONOMER
   KEGG R00383

243. 1,2-Diacyl-sn-glycerol acylhydrolase, EC 3.1.1.-, 3.1.1.3
   H2O + 1,2-diacyl-sn-glycerol <-> H(+) + 2-acylglycerol + fatty acid anion  (intracellular)
   KEGG R02688

244. MNXR63184_i
   2-acylglycerol <-> a monoacylglycerol  (intracellular)

245. MNXR63417_i, EC 3.1.2.14
   H2O + acyl-[acyl-carrier protein] <-> fatty acid anion + holo-[acyl-carrier protein]  (intracellular)
   Genes: MetaCyc_GHN6_4293_MONOMER

246. MNXR37414_i, EC 2.3.1.47
   H(+) + a pimelyl-[acp] + L-alanine zwitterion <-> 8-amino-7-oxononanoic acid zwitterion + CO(2) + holo-[acyl-carrier protein]  (intracellular)
   Genes: MetaCyc_GHN6_815_MONOMER

247. MNXR37888_i, EC 3.1.2.14
   H2O + a palmitoleoyl-[acp] <-> H(+) + holo-[acyl-carrier protein] + palmitoleate  (intracellular)
   Genes: MetaCyc_GHN6_4293_MONOMER

248. MNXR62745_i, EC 3.1.2.14
   H2O + a docosapentaenoyl [acp] <-> all-cis-7,10,13,16,19-docosapentaenoate + holo-[acyl-carrier protein]  (intracellular)
   Genes: MetaCyc_GHN6_4293_MONOMER

249. MNXR36854_i, EC 3.1.2.14
   H2O + an oleoyl-[acp] <-> oleate + holo-[acyl-carrier protein]  (intracellular)
   Genes: MetaCyc_GHN6_4293_MONOMER

250. MNXR37325_i, EC 3.1.2.14
   H2O + a myristoyl-[acp] <-> myristate + holo-[acyl-carrier protein]  (intracellular)
   Genes: MetaCyc_GHN6_4293_MONOMER

251. MNXR63775_i, EC 3.1.2.14
   H2O + a stearoyl-[acp] <-> H(+) + stearate + holo-[acyl-carrier protein]  (intracellular)
   Genes: MetaCyc_GHN6_4293_MONOMER

252. MNXR37889_i, EC 3.1.2.14
   petroselinate + holo-[acyl-carrier protein] <-> a petroselinoyl-[acp] + H2O  (intracellular)

253. MNXR62724_i, EC 3.1.2.14
   H2O + a dihomo γ linolenoyl [acp] <-> H(+) + all-cis-icosa-8,11,14-trienoate + holo-[acyl-carrier protein]  (intracellular)
   Genes: MetaCyc_GHN6_4293_MONOMER

254. MNXR37883_i, EC 2.3.1.41
   CO(2) + a 3-oxo-dodecanoyl-[acp] + holo-[acyl-carrier protein] <-> a decanoyl-[acp] + a malonyl-[acp]  (intracellular)
   Genes: MetaCyc_GHN6_4288_MONOMER

255. MNXR23951_i, EC 1.3.1.9
   H(+) + NADH(2-) + a trans-Δ2-decenoyl-[acp] <-> a decanoyl-[acp] + NAD(+)  (intracellular)

256. MNXR63795_i, EC 2.3.1.41
   H(+) + a decanoyl-[acp] + malonyl-CoA <-> CoA + CO(2) + a 3-oxo-dodecanoyl-[acp]  (intracellular)
   Genes: MetaCyc_GHN6_1204_MONOMER or MetaCyc_GHN6_1234_MONOMER or MetaCyc_GHN6_1337_MONOMER or MetaCyc_GHN6_1338_MONOMER or MetaCyc_GHN6_1580_MONOMER or MetaCyc_GHN6_2139_MONOMER or MetaCyc_GHN6_3119_MONOMER or MetaCyc_GHN6_4285_MONOMER or MetaCyc_GHN6_4411_MONOMER or MetaCyc_GHN6_4788_MONOMER or MetaCyc_GHN6_4789_MONOMER or MetaCyc_GHN6_4288_MONOMER

257. MNXR23874_i, EC 1.1.1.100
   H(+) + NADPH + a 3-oxo-dodecanoyl-[acp] <-> a (R)-3-hydroxydodecanoyl-[acp] + NADP(+)  (intracellular)

258. MNXR23875_i, EC 4.2.1.59
   H2O + a trans dodec-2-enoyl-[acp] <-> a (R)-3-hydroxydodecanoyl-[acp]  (intracellular)

259. MNXR37828_i, EC 1.14.13.-
   3 H(+) + NADP(+) + divinyl protochlorophyllide a <-> NADPH + 131-oxo-magnesium-protoporphyrin IX 13-monomethyl ester  (intracellular)

260. MNXR37827_i, EC 1.14.13.-
   3 H(+) + NADP(+) + 131-oxo-magnesium-protoporphyrin IX 13-monomethyl ester <-> NADPH + 131-hydroxy-magnesium-protoporphyrin IX 13-monomethyl ester  (intracellular)

261. MNXR52397_i, EC 1.14.13.-
   H2O + NADPH + magnesium-protoporphyrin IX 13-monomethyl ester <-> 3 H(+) + NADP(+) + 131-hydroxy-magnesium-protoporphyrin IX 13-monomethyl ester  (intracellular)

262. MNXR21506_i, EC 1.1.1.100
   H(+) + a 3-oxo-glutaryl-[acp] methyl ester + NADPH <-> a 3R-hydroxyglutaryl-[acp] methyl ester + NADP(+)  (intracellular)

263. MNXR21507_i, EC 4.2.1.59
   a 3R-hydroxyglutaryl-[acp] methyl ester <-> an enoylglutaryl-[acp] methyl ester + H2O  (intracellular)

264. MNXR21508_i, EC 1.3.1.10
   H(+) + an enoylglutaryl-[acp] methyl ester + NADPH <-> a glutaryl-[acp] methyl ester + NADP(+)  (intracellular)

265. MNXR37413_i, EC 2.3.1.41
   a 3-oxo-pimelyl-[acp] methyl ester + CO(2) + holo-[acyl-carrier protein] <-> a glutaryl-[acp] methyl ester + a malonyl-[acp]  (intracellular)
   Genes: MetaCyc_GHN6_4288_MONOMER

266. MNXR64018_i, EC 2.3.1.41
   a cis-delta19-C38:1-[acp] + a malonyl-[acp] <-> a cis-delta21-3-oxo-C40:1-[acp] + CO(2) + holo-[acyl-carrier protein]  (intracellular)
   Genes: MetaCyc_GHN6_4288_MONOMER

267. RXN3O-1803
   a palmitoyl-[acp] + a malonyl-[acp] <-> a 3-oxo-stearoyl-[acp] + CO(2) + holo-[acyl-carrier protein]  (intracellular)
   Genes: MetaCyc_GHN6_4288_MONOMER

268. MNXR63788_i, EC 2.3.1.41
   H(+) + a palmitoyl-[acp] + malonyl-CoA <-> a 3-oxo-stearoyl-[acp] + CoA + CO(2)  (intracellular)
   Genes: MetaCyc_GHN6_1204_MONOMER or MetaCyc_GHN6_1234_MONOMER or MetaCyc_GHN6_1337_MONOMER or MetaCyc_GHN6_1338_MONOMER or MetaCyc_GHN6_1580_MONOMER or MetaCyc_GHN6_2139_MONOMER or MetaCyc_GHN6_3119_MONOMER or MetaCyc_GHN6_4285_MONOMER or MetaCyc_GHN6_4411_MONOMER or MetaCyc_GHN6_4788_MONOMER or MetaCyc_GHN6_4789_MONOMER or MetaCyc_GHN6_4288_MONOMER

269. MNXR62057_i, EC 4.1.1.8
   H(+) + oxalyl-CoA(5-) <-> CO(2) + formyl-CoA  (intracellular)

270. MNXR63855_i, EC 2.8.3.16
   formate + oxalyl-CoA(5-) <-> oxalate(2-) + formyl-CoA  (intracellular)
   Genes: MetaCyc_GHN6_4170_MONOMER or MetaCyc_GHN6_4459_MONOMER or MetaCyc_GHN6_4479_MONOMER or MetaCyc_GHN6_5404_MONOMER

271. MNXR62640_i, EC 2.5.1.3
   2 H(+) + 2-Methyl-4-amino-5-hydroxymethylpyrimidine diphosphate + 2-(2-carboxy-4-methylthiazol-5-yl)ethyl phosphate <-> diphosphate(3-) + CO(2) + thiamine(1+) monophosphate(2-)  (intracellular)
   Genes: MetaCyc_GHN6_1854_MONOMER

272. MNXR22552_i, EC 1.1.1.-
   NADH(2-) + CO(2) + D-ribulose 5-phosphate(2-) <-> 6-phosphonatooxy-D-gluconate + NAD(+)  (intracellular)

273. MNXR23953_i, EC 1.3.1.9
   H(+) + NADH(2-) + a trans tetradec-2-enoyl-[acp] <-> a myristoyl-[acp] + NAD(+)  (intracellular)

274. MNXR37201_i, EC 2.3.1.-
   holo-[acyl-carrier protein] + Kdo2-lipid A(6-) <-> (KDO)2-(lauroyl)-lipid IVA + a myristoyl-[acp]  (intracellular)
   Genes: MetaCyc_GHN6_2352_MONOMER

275. MNXR63797_i, EC 2.3.1.41
   H(+) + a myristoyl-[acp] + malonyl-CoA <-> CoA + CO(2) + a 3-oxo-palmitoyl-[acp]  (intracellular)
   Genes: MetaCyc_GHN6_1204_MONOMER or MetaCyc_GHN6_1234_MONOMER or MetaCyc_GHN6_1337_MONOMER or MetaCyc_GHN6_1338_MONOMER or MetaCyc_GHN6_1580_MONOMER or MetaCyc_GHN6_2139_MONOMER or MetaCyc_GHN6_3119_MONOMER or MetaCyc_GHN6_4285_MONOMER or MetaCyc_GHN6_4411_MONOMER or MetaCyc_GHN6_4788_MONOMER or MetaCyc_GHN6_4789_MONOMER or MetaCyc_GHN6_4288_MONOMER

276. MNXR37885_i, EC 2.3.1.41
   CO(2) + a 3-oxo-palmitoyl-[acp] + holo-[acyl-carrier protein] <-> a myristoyl-[acp] + a malonyl-[acp]  (intracellular)

277. MNXR37880_i, EC 2.3.1.41
   CO(2) + a 3-oxo-hexanoyl-[acp] + holo-[acyl-carrier protein] <-> a butyryl-[acp] + a malonyl-[acp]  (intracellular)
   Genes: MetaCyc_GHN6_4288_MONOMER

278. MNXR23948_i, EC 1.3.1.9
   H(+) + NADH(2-) + a crotonyl-[acp] <-> a butyryl-[acp] + NAD(+)  (intracellular)

279. MNXR63792_i, EC 2.3.1.41
   H(+) + a butyryl-[acp] + malonyl-CoA <-> CoA + CO(2) + a 3-oxo-hexanoyl-[acp]  (intracellular)
   Genes: MetaCyc_GHN6_1204_MONOMER or MetaCyc_GHN6_1234_MONOMER or MetaCyc_GHN6_1337_MONOMER or MetaCyc_GHN6_1338_MONOMER or MetaCyc_GHN6_1580_MONOMER or MetaCyc_GHN6_2139_MONOMER or MetaCyc_GHN6_3119_MONOMER or MetaCyc_GHN6_4285_MONOMER or MetaCyc_GHN6_4411_MONOMER or MetaCyc_GHN6_4788_MONOMER or MetaCyc_GHN6_4789_MONOMER or MetaCyc_GHN6_4288_MONOMER

280. MNXR23864_i, EC 1.1.1.100
   H(+) + NADPH + a 3-oxo-hexanoyl-[acp] <-> an (R)-3-hydroxyhexanoyl-[acp] + NADP(+)  (intracellular)

281. MNXR23865_i, EC 4.2.1.59
   H2O + a trans hex-2-enoyl-[acp] <-> an (R)-3-hydroxyhexanoyl-[acp]  (intracellular)

282. MNXR21510_i, EC 1.1.1.100
   H(+) + a 3-oxo-pimelyl-[acp] methyl ester + NADPH <-> a 3R-hydroxypimelyl-[acp] methyl ester + NADP(+)  (intracellular)

283. MNXR21511_i, EC 4.2.1.59
   a 3R-hydroxypimelyl-[acp] methyl ester <-> an enoylpimelyl-[acp] methyl ester + H2O  (intracellular)

284. MNXR5632_i, EC 1.1.1.-, 1.1.1.42
   H(+) + oxalatosuccinate(3-) + NADPH <-> D-threo-isocitrate(3-) + NADP(+)  (intracellular)
   Genes: MetaCyc_GHN6_6194_MONOMER

285. MNXR3074_i, EC 4.1.3.1
   D-threo-isocitrate(3-) <-> succinate(2-) + glyoxylate  (intracellular)
   Genes: MetaCyc_GHN6_2001_MONOMER

286. glycine:NAD+ oxidoreductase (deaminating), EC 1.4.1.1, 1.4.1.10
   H2O + glycine + NAD(+) <-> H(+) + NADH(2-) + NH4(+) + glyoxylate  (intracellular)
   Genes: MetaCyc_GHN6_521_MONOMER
   KEGG R00365

287. MNXR62931_i, EC 1.4.3.19
   H(+) + 2-iminoacetate + H2O <-> NH4(+) + glyoxylate  (intracellular)

288. MNXR22522_i
   2 H2O + acetyl-CoA(4-) <-> 5 H(+) + CoA + glyoxylate  (intracellular)

289. MNXR37222_i, EC 2.5.1.61
   4 H(+) + H2O + 4 porphobilinogen(1-) <-> 4 H(+) + 4 NH4(+) + hydroxymethylbilane  (intracellular)
   Genes: MetaCyc_GHN6_6357_MONOMER

290. MNXR32575_i, EC 4.2.1.75
   H2O + uroporphyrinogen III(8-) <-> hydroxymethylbilane  (intracellular)
   Genes: MetaCyc_GHN6_4548_MONOMER or MetaCyc_GHN6_6356_MONOMER

291. MNXR21402_i
   N-acetylmuramoyl-L-alanyl-D-isoglutaminyl-N-(β-D-asparatyl)-L-lysyl-D-alanine-diphosphoundecaprenyl-N-acetylglucosamine + NH4(+) <-> N-acetylmuramoyl-L-alanyl-D-isoglutaminyl-N-(β-D-asparaginyl)-L-lysyl-D-alanine-diphosphoundecaprenyl-N-acetylglucosamine + H2O  (intracellular)

292. MNXR62355_i, EC 2.4.1.129
   H(+) + a peptidoglycan dimer (tetrapeptide) + Undecaprenyl diphosphate <-> 2 N-acetylmuramoyl-L-alanyl-D-isoglutaminyl-N-(β-D-asparaginyl)-L-lysyl-D-alanine-diphosphoundecaprenyl-N-acetylglucosamine  (intracellular)
   Genes: MetaCyc_GHN6_1986_MONOMER or MetaCyc_GHN6_2398_MONOMER or MetaCyc_GHN6_6100_MONOMER or MetaCyc_GHN6_7234_MONOMER

293. MNXR21404_i
   H(+) + N-acetylmuramoyl-L-alanyl-D-glutamyl-L-lysyl-D-alanine-diphosphoundecaprenyl-N-acetylglucosamine + NH4(+) <-> H(+) + N-acetylmuramoyl-L-alanyl-D-isoglutaminyl-L-lysyl-D-alanyl-diphosphoundecaprenyl-N-acetylglucosamine + H2O  (intracellular)

294. MNXR21403_i, EC 6.3.1.12
   H(+) + N-acetylmuramoyl-L-alanyl-D-isoglutaminyl-N-(β-D-asparatyl)-L-lysyl-D-alanine-diphosphoundecaprenyl-N-acetylglucosamine + ADP + phosphate <-> N-acetylmuramoyl-L-alanyl-D-isoglutaminyl-L-lysyl-D-alanyl-diphosphoundecaprenyl-N-acetylglucosamine + ATP + D-aspartate(1-)  (intracellular)

295. MNXR24226_i
   H(+) + NH4(+) <-> NH4(+)  (intracellular)

296. MNXR21397_i, EC 6.3.1.-
   H(+) + diphosphate(3-) + N-acetylmuramoyl-L-alanyl-D-isoglutaminyl-N-(β-D-asparaginyl)-L-lysyl-D-alanyl-D-alanine-diphosphoundecaprenyl-N-acetylglucosamine + AMP <-> N-acetylmuramoyl-L-alanyl-D-isoglutaminyl-N-(β-D-asparatyl)-L-lysyl-D-alanyl-D-alanine-diphosphoundecaprenyl-N-acetylglucosamine + NH4(+) + ATP  (intracellular)
   Genes: MetaCyc_GHN6_248_MONOMER or MetaCyc_GHN6_4616_MONOMER or MetaCyc_GHN6_5026_MONOMER

297. RCH2NH2:oxygen oxidoreductase(deaminating)(flavin-containing), EC 1.4.3.10, 1.4.3.12, 1.4.3.21, 1.4.3.22, 1.4.3.4, 1.4.3.5, 1.4.3.8
   H2O + dioxygen + an alkylamine <-> H(+) + NH4(+) + hydrogen peroxide + aldehyde  (intracellular)
   Genes: MetaCyc_GHN6_453_MONOMER or MetaCyc_GHN6_1935_MONOMER or MetaCyc_GHN6_4971_MONOMER
   KEGG R01853, R06133

298. L-glutamate:ferredoxin oxidoreductase (deaminating), EC 1.4.7.1
   3 H(+) + NH4(+) + 2 reduced ferredoxin + 2-oxoglutarate <-> 2 oxidized ferredoxin + H2O + L-glutamate  (intracellular)
   Genes: MetaCyc_GHN6_565_MONOMER or MetaCyc_GHN6_5003_MONOMER or MetaCyc_GHN6_5201_MONOMER or MetaCyc_GHN6_5004_MONOMER
   KEGG R10086

299. MNXR57132_i, EC 1.2.7.4
   H(+) + CO(2) + reduced ferredoxin <-> oxidized ferredoxin + H2O + carbon monoxide  (intracellular)
   Genes: MetaCyc_GHN6_2774_MONOMER or MetaCyc_GHN6_5572_MONOMER

300. MNXR61462_i, EC 1.2.2.4
   2 H(+) + 2 ferrocytochrome b-561 + CO(2) <-> 2 ferricytochrome b-561 + H2O + carbon monoxide  (intracellular)
   Genes: MetaCyc_GHN6_2774_MONOMER or MetaCyc_GHN6_5572_MONOMER